AGORA2 Escherichia coli O157 H7 str EC4084: genome-scale metabolic model of Escherichia coli O157 H7 str EC4084 (version 2.01)
AGORA2 reconstructs the metabolism of human-associated microbes: drafts from KBase/ModelSEED refined with the DEMETER pipeline (Heinken et al. 2023, PMID 36658342).

The model has 3119 reactions, 2563 metabolites and 881 genes. Metabolites by compartment: cytosol 1469, extracellular space 547, periplasm 547.

Subsystems (reactions, genes):
- Transport, periplasmatic: 1128, 0
- Exchange/demand reaction: 568, 100
- Glycerophospholipid metabolism: 190, 31
- Drug metabolism: 184, 5
- Fatty acid synthesis: 126, 10
- Nucleotide interconversion: 76, 45
- Reactions with no subsystem: 38, 15
- Arginine and proline metabolism: 36, 35
- Cell wall biosynthesis: 36, 22
- Glycolysis/gluconeogenesis: 30, 39
- Lipopolysaccharide biosynthesis: 30, 22
- Valine, leucine, and isoleucine metabolism: 29, 28
- Pentose phosphate pathway: 28, 23
- Ubiquinone and other terpenoid-quinone biosynthesis: 27, 17
- Phenylalanine metabolism: 25, 23
- Citric acid cycle: 23, 33
- Pyrimidine synthesis: 23, 17
- Pyruvate metabolism: 22, 31
- Methionine and cysteine metabolism: 20, 24
- Vitamin B12 metabolism: 20, 13
- Folate metabolism: 20, 18
- Glycine, serine, alanine, and threonine metabolism: 20, 23
- Peptide metabolism: 18, 9
- NAD metabolism: 18, 15
- Biotin metabolism: 17, 9
- Fructose and mannose metabolism: 17, 19
- Starch and sucrose metabolism: 16, 13
- Terpenoid backbone biosynthesis: 16, 9
- Lysine metabolism: 15, 11
- Vitamin B6 metabolism: 14, 15
- Purine catabolism: 14, 15
- Pentose and glucuronate interconversions: 14, 13
- Thiamine metabolism: 14, 14
- Vitamin B2 metabolism: 14, 12
- Aminosugar metabolism: 13, 13
- Purine synthesis: 13, 11
- Histidine metabolism: 13, 10
- CoA synthesis: 12, 11
- Pyrimidine catabolism: 12, 7
- Glyoxylate and dicarboxylate metabolism: 12, 18
- Propanoate metabolism: 11, 14
- Tryptophan metabolism: 11, 12
- Glutamate metabolism: 10, 13
- Fatty acid oxidation: 10, 10
- Alanine and aspartate metabolism: 10, 13
- Butanoate metabolism: 8, 7
- Heme synthesis: 8, 7
- Galactose metabolism: 8, 8
- Glutathione metabolism: 7, 13
- Urea cycle: 7, 11
- Sulfur metabolism: 7, 10
- Tyrosine metabolism: 5, 6
- Unassigned: 5, 3
- Nucleotide salvage pathway: 4, 4
- Ascorbate and aldarate metabolism: 4, 3
- Others: 4, 4
- Cholesterol metabolism: 4, 3
- Bile acid metabolism: 3, 0
- Tetrahydrobiopterin metabolism: 3, 2
- Inositol phosphate metabolism: 3, 1
- Nitrogen metabolism: 3, 2
- ROS detoxification: 3, 7
- Aminobenzoate degradation: 2, 2
- Beta-alanine metabolism: 2, 2
- Biosynthesis of siderophore group nonribosomal peptides: 2, 2
- Nucleotide sugar metabolism: 2, 2
- tRNA Charging: 2, 2
- Carbon fixation pathways in prokaryotes: 1, 2
- Benzoate degradation: 1, 0
- Transport, extracellular: 1, 0
- Heparan sulfate degradation: 1, 3
- Plant polysaccharide degradation: 1, 0
- Miscellaneous: 1, 2
- Squalene and cholesterol synthesis: 1, 1
- Oxidative phosphorylation: 1, 1
- Lipoate metabolism: 1, 1
- Naphthalene degradation: 1, 1